Zea_mays_SEED_model (dengxiao01/model_contorl): Folate biosynthesis
Organism: Zea mays
14 reactions and 2 genes.
The model file names no subsystems; reactions are grouped by the subsystem or pathway that their identifiers have in BiGG, VMH, KEGG or MetaCyc, so a group may be only a fragment of its pathway.

reaction | equation | compartment | EC | gene rule | PMID
rxn00689_c0: Tetrahydrofolate:L-glutamate gamma-ligase (ADP-forming) | ATP + L-Glutamate + Tetrahydrofolate => ADP + Phosphate + H+ + THF-L-glutamate | cytosol_0 | 6.3.2.17 | LOC100194131 [GRMZM2G393334_T01] | -
rxn00689_m0: Tetrahydrofolate:L-glutamate gamma-ligase (ADP-forming) | ATP + L-Glutamate + Tetrahydrofolate => ADP + Phosphate + H+ + THF-L-glutamate | mitochondria_0 | 6.3.2.17 | LOC100194131 [GRMZM2G393334_T01] | -
rxn01257_d0: chorismate:L-glutamine aminotransferase | L-Glutamine + Chorismate <=> L-Glutamate + ADC | stroma_0 | 2.6.1.85 | unknown gene | -
rxn00689_d0: Tetrahydrofolate:L-glutamate gamma-ligase (ADP-forming) | ATP + L-Glutamate + Tetrahydrofolate => ADP + Phosphate + H+ + THF-L-glutamate | stroma_0 | 6.3.2.17 | LOC100194131 [GRMZM2G393334_T01] | -
rxn19071_d0: aminodeoxychorismate lyase d0 | ADC => Pyruvate + H+ + ABEE | stroma_0 | 4.1.3.38 | unknown gene | -
rxn02503_m0: ATP 2 amino 4 hydroxy 6 hydroxymethyl 7 8 dihydropteridine 6 pyrophosphotransferase m0 | ATP + 6-hydroxymethyl dihydropterin => AMP + H+ + 2-Amino-4-hydroxy-6-hydroxymethyl-7-8-dihydropteridinediphosphate | mitochondria_0 | 2.7.6.3 | unknown gene | -
rxn02201_m0: 2 amino 4 hydroxy 6 hydroxymethyl 7 8 dihydropteridine diphosphate 4 aminobenzoate 2 amino 4 hydroxydihydropteridine 6 methenyltransferase m0 | ABEE + 2-Amino-4-hydroxy-6-hydroxymethyl-7-8-dihydropteridinediphosphate => PPi + H+ + Dihydropteroate | mitochondria_0 | 2.5.1.15 | unknown gene | -
rxn19488_m0: 7,8-dihydrofolate synthetase | ATP + L-Glutamate + Dihydropteroate => ADP + Phosphate + H+ + Dihydrofolate | mitochondria_0 | 6.3.2.12, 6.3.2.17 | unknown gene | -
rxn02504_c0: 2 amino 4 hydroxy 6 D erythro 1 2 3 trihydroxypropyl 7 8 dihydropteridine glycolaldehyde lyase | Dihydroneopterin <=> Glycolaldehyde + 6-hydroxymethyl dihydropterin | cytosol_0 | 4.1.2.25 | LOC103643202 [GRMZM2G015588_T01] | -
rxn02503_c0: ATP 2 amino 4 hydroxy 6 hydroxymethyl 7 8 dihydropteridine 6 pyrophosphotransferase | ATP + 6-hydroxymethyl dihydropterin => AMP + H+ + 2-Amino-4-hydroxy-6-hydroxymethyl-7-8-dihydropteridinediphosphate | cytosol_0 | 2.7.6.3 | unknown gene | -
rxn02201_c0: 2 amino 4 hydroxy 6 hydroxymethyl 7 8 dihydropteridine diphosphate 4 aminobenzoate 2 amino 4 hydroxydihydropteridine 6 methenyltransferase | ABEE + 2-Amino-4-hydroxy-6-hydroxymethyl-7-8-dihydropteridinediphosphate => PPi + H+ + Dihydropteroate | cytosol_0 | 2.5.1.15 | unknown gene | -
rxn03168_c0: Dihydroneopterin monophosphate dephosphorylase | Phosphate + Dihydroneopterin <=> H2O + Dihydroneopterin phosphate | cytosol_0 | 3.6.1.- | unknown gene | -
rxn03173_c0: Dihydroneopterin triphosphate pyrophosphatase | H2O + 7,8-Dihydroneopterin 3'-triphosphate => PPi + 2 H+ + Dihydroneopterin phosphate | cytosol_0 | 3.6.1.-, 3.6.1.67 | unknown gene | -
rxn19071_c0: aminodeoxychorismate lyase | ADC => Pyruvate + H+ + ABEE | cytosol_0 | 4.1.3.38 | unknown gene | -

Genes: LOC100194131, LOC103643202